8-amino-7-oxononanoate biosynthesis I in an organism or community that the file does not name
Subsystem of Clostridium_sp_M62 (aitorres2/Analysis-of-Metabolic-Interactions-in-a-Synthetic-Consortium-Including-Butyrogenic-Gut-Microbes), a genome-scale metabolic model of an organism or community that the file does not name. It holds 45 reactions and 5 genes.

reaction | equation | compartment | EC | gene rule | PMID
rxn05324_c0: Dodecanoyl-[acyl-carrier protein]:malonyl-CoA C-acyltransferase(decarboxylating, oxoacyl- and enoyl-reducing) | H+ + NADH + (2E)-Dodecenoyl-[acp] -> NAD + Dodecanoyl-ACP | cytosol | 1.3.1.9 | contig_4_61564_60812 or contig_26_36746_35838 | -
rxn05345_c0: dodecanoyl-[acyl-carrier-protein]:malonyl-[acyl-carrier-protein] C-acyltransferase (decarboxylating) | H+ + Dodecanoyl-ACP + Malonyl-acyl-carrierprotein- -> CO2 + 3-oxotetradecanoyl-acp + ACP | cytosol | 2.3.1.179, 2.3.1.41 | contig_4_61564_60812 or contig_26_33839_32622 or contig_26_38106_37153 | -
rxn05329_c0: (3R)-3-Hydroxybutanoyl-[acyl-carrier-protein] hydro-lyase | (R)-3-Hydroxybutanoyl-[acyl-carrier protein] -> H2O + But-2-enoyl-[acyl-carrier protein] | cytosol | 4.2.1.59, 4.2.1.58, 4.2.1.60, 4.2.1.61 | contig_26_32013_31597 | -
rxn05322_c0: Butyryl-[acyl-carrier protein]:malonyl-CoA C-acyltransferase(decarboxylating, oxoacyl- and enoyl-reducing) | H+ + NADH + But-2-enoyl-[acyl-carrier protein] -> NAD + Butyryl-ACP | cytosol | 1.3.1.9 | contig_4_61564_60812 or contig_26_36746_35838 | -
rxn05346_c0: butyryl-[acyl-carrier protein]:malonyl-[acyl-carrier-protein] C-acyltransferase (decarboxylating) | H+ + Butyryl-ACP + Malonyl-acyl-carrierprotein- -> CO2 + 3-Oxohexanoyl-[acp] + ACP | cytosol | 2.3.1.179, 2.3.1.41 | contig_4_61564_60812 or contig_26_33839_32622 or contig_26_38106_37153 | -
rxn07981_c0: 3-hydroxyacyl-[acyl-carrier-protein] dehydratase (n-C4:0) | (R)-3-Hydroxyacyl-[acyl-carrier protein] <-> H2O + But-2-enoyl-[acyl-carrier protein] | cytosol | 4.2.1.59, 4.2.1.58, 4.2.1.60, 4.2.1.61 | contig_26_32013_31597 | -
rxn05330_c0: (3R)-3-Hydroxybutanoyl-[acyl-carrier-protein] hydro-lyase | D-3-Hydroxyhexanoyl-[acp] <-> H2O + (2E)-Hexenoyl-[acp] | cytosol | 2.3.1.85, 2.3.1.86 | contig_4_61564_60812 or contig_26_32013_31597 | -
rxn05326_c0: Hexanoyl-[acyl-carrier protein]:malonyl-CoA C-acyltransferase(decarboxylating, oxoacyl- and enoyl-reducing) | H+ + NADH + (2E)-Hexenoyl-[acp] -> NAD + Hexanoyl-ACP | cytosol | 1.3.1.9 | contig_4_61564_60812 or contig_26_36746_35838 | -
rxn05350_c0: hexanoyl-[acyl-carrier protein]:malonyl-[acyl-carrier-protein] C-acyltransferase (decarboxylating) | H+ + Hexanoyl-ACP + Malonyl-acyl-carrierprotein- -> CO2 + 3-oxooctanoyl-acp + ACP | cytosol | 2.3.1.179, 2.3.1.41 | contig_4_61564_60812 or contig_26_33839_32622 or contig_26_38106_37153 | -
rxn05332_c0: (3R)-3-Hydroxypalmitoyl-[acyl-carrier-protein] hydro-lyase | R-3-hydroxypalmitoyl-acyl-carrierprotein- <-> H2O + (2E)-Hexadecenoyl-[acp] | cytosol | 2.3.1.85, 2.3.1.86 | contig_4_61564_60812 or contig_26_32013_31597 | -
rxn05328_c0: Hexadecanoyl-[acyl-carrier protein]:malonyl-CoA C-acyltransferase(decarboxylating, oxoacyl- and enoyl-reducing) | H+ + NADH + (2E)-Hexadecenoyl-[acp] -> NAD + hexadecanoyl-acp | cytosol | 1.3.1.9 | contig_4_61564_60812 or contig_26_36746_35838 | -
rxn08392_c0: trans hexadecenoyl-[acp] reductase | H+ + NADH + (2E)-Hexadecenoyl-[acp] -> NAD + Palmitoyl-ACP | cytosol | 1.3.1.9 | contig_26_36746_35838 | -
rxn08001_c0: 3-oxoacyl-[acyl-carrier-protein] synthase (n-C18:0) | H+ + Malonyl-acyl-carrierprotein- + Palmitoyl-ACP -> CO2 + ACP + 3-Oxooctadecanoyl-[acyl-carrier protein] | cytosol | 2.3.1.179, 2.3.1.41 | contig_26_33839_32622 | -
rxn05333_c0: (3R)-3-Hydroxybutanoyl-[acyl-carrier-protein] hydro-lyase | (R)-3-Hydroxydecanoyl-[acyl-carrier protein] <-> H2O + (2E)-Decenoyl-[acp] | cytosol | 2.3.1.85, 2.3.1.86 | contig_4_61564_60812 or contig_26_32013_31597 | -
rxn05327_c0: Decanoyl-[acyl-carrier protein]:malonyl-CoA C-acyltransferase(decarboxylating, oxoacyl- and enoyl-reducing) | H+ + NADH + (2E)-Decenoyl-[acp] -> NAD + Decanoyl-ACP | cytosol | 1.3.1.9 | contig_4_61564_60812 or contig_26_36746_35838 | -
rxn05348_c0: Decanoyl-[acyl-carrier protein]:malonyl-[acyl-carrier-protein] C-acyltransferase (decarboxylating) | H+ + Decanoyl-ACP + Malonyl-acyl-carrierprotein- -> CO2 + 3-oxododecanoyl-acp + ACP | cytosol | 2.3.1.179, 2.3.1.41 | contig_4_61564_60812 or contig_26_33839_32622 or contig_26_38106_37153 | -
rxn05334_c0: (3R)-3-Hydroxybutanoyl-[acyl-carrier-protein] hydro-lyase | (R)-3-Hydroxyoctanoyl-[acyl-carrier protein] -> H2O + (2E)-Octenoyl-[acp] | cytosol | 2.3.1.85, 2.3.1.86 | contig_4_61564_60812 or contig_26_32013_31597 | -
rxn05325_c0: Octanoyl-[acyl-carrier protein]:malonyl-CoA C-acyltransferase(decarboxylating, oxoacyl- and enoyl-reducing) | H+ + NADH + (2E)-Octenoyl-[acp] -> NAD + Octanoyl-ACP | cytosol | 1.3.1.9 | contig_4_61564_60812 or contig_26_36746_35838 | -
rxn05343_c0: Octanoyl-[acyl-carrier protein]:malonyl-[acyl-carrier-protein] C-acyltransferase (decarboxylating) | H+ + Octanoyl-ACP + Malonyl-acyl-carrierprotein- -> CO2 + 3-oxodecanoyl-acp + ACP | cytosol | 2.3.1.179, 2.3.1.41 | contig_4_61564_60812 or contig_26_33839_32622 or contig_26_38106_37153 | -
rxn05335_c0: (3R)-3-Hydroxypalmitoyl-[acyl-carrier-protein] hydro-lyase | HMA <-> H2O + (2E)-Tetradecenoyl-[acp] | cytosol | 2.3.1.85, 2.3.1.86 | contig_4_61564_60812 or contig_26_32013_31597 | -
rxn05323_c0: Tetradecanoyl-[acyl-carrier protein]:malonyl-CoA C-acyltransferase(decarboxylating, oxoacyl- and enoyl-reducing) | H+ + NADH + (2E)-Tetradecenoyl-[acp] -> NAD + Myristoyl-ACP | cytosol | 1.3.1.9 | contig_4_61564_60812 or contig_26_36746_35838 | -
rxn05344_c0: Tetradecanoyl-[acyl-carrier protein]:malonyl-[acyl-carrier-protein] C-acyltransferase (decarboxylating) | H+ + Myristoyl-ACP + Malonyl-acyl-carrierprotein- -> CO2 + 3-oxohexadecanoyl-acp + ACP | cytosol | 2.3.1.179, 2.3.1.41 | contig_4_61564_60812 or contig_26_33839_32622 or contig_26_38106_37153 | -
rxn05994_c0: acyl-[acyl-carrier-protein]:NAD+ oxidoreductase | H+ + NADH + trans-2,3-Dehydroacyl-[acyl-carrier protein] -> NAD + Acyl-[acyl-carrier protein] | cytosol | 1.3.1.9 | contig_26_36746_35838 | -
rxn06698_c0: (3R)-3-Hydroxypalmitoyl-[acyl-carrier protein] hydro-lyase | R-3-hydroxypalmitoyl-acyl-carrierprotein- <-> H2O + 2-Hexadecenoyl-[acyl-carrier protein] | cytosol | 4.2.1.59, 4.2.1.58, 4.2.1.60, 4.2.1.61 | contig_26_32013_31597 | -
rxn07579_c0: rxn07579 | H+ + NADH + (2E)-Octadecenoyl-[acp] -> NAD + Stearoyl-[acyl-carrier protein] | cytosol | 1.3.1.9 | contig_26_36746_35838 | -
rxn07976_c0: 3-hydroxyacyl-[acyl-carrier-protein] dehydratase (n-C12:1) | (R)-3-hydroxy-cis-dodec-5-enoyl-[acyl-carrier protein] -> H2O + trans-3-cis-5-dodecenoyl-[acyl-carrier protein] | cytosol | 4.2.1.59, 4.2.1.58, 4.2.1.60, 4.2.1.61 | contig_26_32013_31597 | -
rxn08386_c0: enoyl-[acyl-carrier-protein] reductase (NADH) (n-C12:1) | H+ + NADH + trans-3-cis-5-dodecenoyl-[acyl-carrier protein] <-> NAD + cis-dodec-5-enoyl-[acyl-carrier protein] | cytosol | 1.3.1.9 | contig_26_36746_35838 | -
rxn07998_c0: 3-oxoacyl-[acyl-carrier-protein] synthase (n-C14:1) | H+ + Malonyl-acyl-carrierprotein- + cis-dodec-5-enoyl-[acyl-carrier protein] -> CO2 + ACP + 3-oxo-cis-myristol-7-eoyl-[acyl-carrier protein] | cytosol | 2.3.1.179, 2.3.1.41 | contig_26_33839_32622 | -
rxn07977_c0: 3-hydroxyacyl-[acyl-carrier-protein] dehydratase (n-C14:1) | (R)-3-hydroxy-cis-myristol-7-eoyl-[acyl-carrier protein] -> H2O + trans-3-cis-7-myristoleoyl-[acyl-carrier protein] | cytosol | 4.2.1.59, 4.2.1.58, 4.2.1.60, 4.2.1.61 | contig_26_32013_31597 | -
rxn08390_c0: enoyl-[acyl-carrier-protein] reductase (NADH) (n-C14:1) | H+ + NADH + trans-3-cis-7-myristoleoyl-[acyl-carrier protein] <-> NAD + Tetradecenoyl-ACP | cytosol | 1.3.1.9 | contig_26_36746_35838 | -
rxn08000_c0: 3-oxoacyl-[acyl-carrier-protein] synthase (n-C16:1) | H+ + Malonyl-acyl-carrierprotein- + Tetradecenoyl-ACP -> CO2 + ACP + 3-oxo-cis-palm-9-eoyl-[acyl-carrier protein] | cytosol | 2.3.1.179, 2.3.1.41 | contig_26_33839_32622 | -
rxn07978_c0: 3-hydroxyacyl-[acyl-carrier-protein] dehydratase (n-C16:1) | (R)-3-hydroxy-cis-palm-9-eoyl-[acyl-carrier protein] -> H2O + trans-3-cis-9-palmitoleoyl-[acyl-carrier protein] | cytosol | 4.2.1.59, 4.2.1.58, 4.2.1.60, 4.2.1.61 | contig_26_32013_31597 | -
rxn08394_c0: enoyl-[acyl-carrier-protein] reductase (NADH) (n-C16:1) | H+ + NADH + trans-3-cis-9-palmitoleoyl-[acyl-carrier protein] <-> NAD + Hexadecenoyl-ACP | cytosol | 1.3.1.9 | contig_26_36746_35838 | -
rxn08002_c0: 3-oxoacyl-[acyl-carrier-protein] synthase (n-C18:1) | H+ + Malonyl-acyl-carrierprotein- + Hexadecenoyl-ACP -> CO2 + ACP + 3-oxo-cis-vacc-11-enoyl-[acyl-carrier protein] | cytosol | 2.3.1.179, 2.3.1.41 | contig_26_33839_32622 | -
rxn07979_c0: 3-hydroxyacyl-[acyl-carrier-protein] dehydratase (n-C18:0) | R-3-Hydroxyoctadecanoyl-acyl-carrierprotein- -> H2O + trans-octadec-2-enoyl-[acyl-carrier protein] | cytosol | 4.2.1.59, 4.2.1.58, 4.2.1.60, 4.2.1.61 | contig_26_32013_31597 | -
rxn07980_c0: 3-hydroxyacyl-[acyl-carrier-protein] dehydratase (n-C18:1) | (R)-3-hydroxy-cis-vacc-11-enoyl-[acyl-carrier protein] -> H2O + trans-3-cis-11-vacceoyl-[acyl-carrier protein] | cytosol | 4.2.1.59, 4.2.1.58, 4.2.1.60, 4.2.1.61 | contig_26_32013_31597 | -
rxn08398_c0: enoyl-[acyl-carrier-protein] reductase (NADH) (n-C18:1) | H+ + NADH + trans-3-cis-11-vacceoyl-[acyl-carrier protein] <-> NAD + Octadecenoyl-ACP | cytosol | 1.3.1.9 | contig_26_36746_35838 | -
rxn07997_c0: 3-oxoacyl-[acyl-carrier-protein] synthase (n-C12:1) | H+ + Malonyl-acyl-carrierprotein- + cis-dec-3-enoyl-[acyl-carrier protein] -> CO2 + ACP + 3-oxo-cis-dodec-5-enoyl-[acyl-carrier protein] | cytosol | 2.3.1.179, 2.3.1.41 | contig_26_33839_32622 | -
rxn13667_c0: b-ketoacyl synthetase (Iso-C14:0) | 12 H+ + 8 NADPH + 4 Malonyl-acyl-carrierprotein- + Iso-C6:0 ACP -> 4 H2O + 4 CO2 + 8 NADP + 4 ACP + Iso-C14:0 ACP | cytosol | 2.3.1.179, 2.3.1.41 | contig_26_33839_32622 | -
rxn13668_c0: b-ketoacyl synthetase (Iso-C15:0) | 12 H+ + 8 NADPH + 4 Malonyl-acyl-carrierprotein- + Iso-C7:0 ACP -> 4 H2O + 4 CO2 + 8 NADP + 4 ACP + iso-C15:0 ACP | cytosol | 2.3.1.179, 2.3.1.41 | contig_26_33839_32622 | -
rxn13669_c0: b-ketoacyl synthetase (C15:0) | 15 H+ + 10 NADPH + 5 Malonyl-acyl-carrierprotein- + Fatty Acid (n-C5:0 ACP) -> 5 H2O + 5 CO2 + 10 NADP + 5 ACP + pentadecanoyl-ACP (n-C15:0ACP) | cytosol | 2.3.1.179, 2.3.1.41 | contig_26_33839_32622 | -
rxn13671_c0: b-ketoacyl synthetase (Iso-C16:0) | 15 H+ + 10 NADPH + 5 Malonyl-acyl-carrierprotein- + Iso-C6:0 ACP -> 5 H2O + 5 CO2 + 10 NADP + 5 ACP + Iso-C16:0 ACP | cytosol | 2.3.1.179, 2.3.1.41 | contig_26_33839_32622 | -
rxn13673_c0: b-ketoacyl synthetase (C17:0) | 18 H+ + 12 NADPH + 6 Malonyl-acyl-carrierprotein- + Fatty Acid (n-C5:0 ACP) -> 6 H2O + 6 CO2 + 12 NADP + 6 ACP + heptadecanoyl-ACP (n-C17:0ACP) | cytosol | 2.3.1.179, 2.3.1.41 | contig_26_33839_32622 | -
rxn27984_c0: MALONYL-ACPDECARBOX-RXN | H+ + Malonyl-acyl-carrierprotein- -> CO2 + Acetyl-ACP | cytosol | 2.3.1.179, 2.3.1.41 | contig_26_33839_32622 | -
rxn05347_c0: Acyl-[acyl-carrier-protein]:malonyl-[acyl-carrier-protein] C-acyltransferase (decarboxylating) | H+ + Malonyl-acyl-carrierprotein- + Acetyl-ACP -> CO2 + Acetoacetyl-ACP + ACP | cytosol | 2.3.1.179, 2.3.1.41 | contig_4_61564_60812 or contig_26_33839_32622 or contig_26_38106_37153 | -

Genes: contig_4_61564_60812, contig_26_36746_35838, contig_26_32013_31597, contig_26_33839_32622, contig_26_38106_37153